SRR9222033.asm1 (Gibbons-Lab/2021_microbiome_course_data): Oxidoreduction of electron transfer metabolites
Organism: an organism or community that the file does not name
3 reactions and 5 genes.
The model file names no subsystems; reactions are grouped by the subsystem or pathway that their identifiers have in BiGG, VMH, KEGG or MetaCyc, so a group may be only a fragment of its pathway.

1. CO2FO
   Carbon monoxide + Oxidized ferredoxin + H2O -> CO2 + Reduced ferredoxin + 2 H+  (cytosol)
   Genes: k141_86_9

2. FNRR3
   Oxidized ferredoxin + Hydrogen -> Reduced ferredoxin + 2 H+  (cytosol)
   Genes: k141_58_115 or k141_69_70

3. NADH dehydrogenase (ubiquinone-8 & 3.5 protons) (NADH6), EC 1.6.5.3
   4.5 H+ [cytosol] + Nicotinamide adenine dinucleotide - reduced [cytosol] + Ubiquinone-8 [cytosol] -> 3.5 H+ [extracellular space] + Nicotinamide adenine dinucleotide [cytosol] + Ubiquinol-8 [cytosol]
   Genes: k141_58_114 and k141_58_115 and k141_81_13

Genes: k141_86_9, k141_58_115, k141_69_70, k141_58_114, k141_81_13